Pentose and glucuronate interconversions in Enterococcus faecium E1258
Subsystem of AGORA2 Enterococcus faecium E1258, a genome-scale metabolic model of Enterococcus faecium E1258, version 2.01. It holds 11 reactions and 10 genes.

1. L-arabinitol:NADP oxidoreductase, EC 1.1.1.21
   L-arabinitol + NADP+ <=> L-arabinose + H+ + NADPH  (cytosol)
   Genes: OGW_RS12085

2. L-arabinose isomerase, EC 5.3.1.4
   L-arabinose <=> L-Ribulose  (cytosol)

3. glucuronate isomerase (D-glucuronate), EC 5.3.1.12
   D-glucuronate <=> D-Fructuronate  (cytosol)
   Genes: OGW_RS19445

4. Mannonate oxidoreductase, EC 1.1.1.57
   D-Mannonate + NAD+ <=> D-Fructuronate + H+ + NADH  (cytosol)
   Genes: OGW_RS10360

5. glucuronate isomerase (D-galacturonate), EC 5.3.1.12
   D-Galacturonate <=> D-Tagaturonate  (cytosol)
   Genes: OGW_RS19445

6. tagaturonate reductase, EC 1.1.1.58
   D-Altronate + NAD+ <=> H+ + NADH + D-Tagaturonate  (cytosol)
   Genes: OGW_RS19455

7. D-mannonate hydrolyase, EC 4.2.1.8
   D-Mannonate => 2-Dehydro-3-deoxy-D-gluconate + H2O  (cytosol)
   Genes: OGW_RS10130 or OGW_RS10365

8. 2-dehydro-3-deoxygluconokinase, EC 2.7.1.178, 2.7.1.45
   2-Dehydro-3-deoxy-D-gluconate + ATP => 2-Dehydro-3-deoxy-D-gluconate 6-phosphate + ADP + H+  (cytosol)
   Genes: OGW_RS13690

9. L-ribulose-5-phosphate 3-epimerase, EC 5.1.3.22, 5.-.-.-
   L-Ribulose 5-phosphate <=> L-Xylulose 5-phosphate  (cytosol)
   Genes: 1138892.3.2469_38.peg

10. L-ribulose-phosphate 4-epimerase, EC 5.1.3.4
   L-Ribulose 5-phosphate <=> D-xylulose 5-phosphate(2-)  (cytosol)
   Genes: OGW_RS12460

11. Rhamnulokinase, EC 2.7.1.5
   ATP + L-xylulose <=> ADP + H+ + L-Xylulose 1-phosphate  (cytosol)
   Genes: OGW_RS13725

Genes: OGW_RS12085, OGW_RS13690, OGW_RS19445, OGW_RS10360, OGW_RS10130, OGW_RS10365, 1138892.3.2469_38.peg, OGW_RS12460, OGW_RS13725, OGW_RS19455